AGORA2 Acinetobacter baumannii OIFC189: Alanine and aspartate metabolism
Organism: Acinetobacter baumannii OIFC189
10 reactions and 19 genes.

1. Alanine Racemase, EC 5.1.1.1
   L-alanine <-> D-alanine  (cytosol)
   Genes: 903894.3.2084.peg or 903894.3.2854.peg

2. D-alanine--D-alanine ligase (EC 6.3.2.4)
   2 D-alanine + ATP -> ADP + D-Alanyl-D-alanine + H+ + phosphate  (cytosol)

3. D-Amino acid dehydrogenase, EC 1.4.99.1
   D-alanine + FAD + H2O -> FADH2 + Ammonium + Pyruvate  (cytosol)
   Genes: ACIN5189_RS10340 or ACIN5189_RS18610

4. ala-L[c]:3-oxopropanoate aminotransferase, EC 2.6.1.18
   2-methyl-3-oxopropanoate + L-alanine <-> (S)-3-aminoisobutyric acid + Pyruvate  (cytosol)
   Genes: ACIN5189_RS14580

5. Argininosuccinate Lyase, EC 4.3.2.1
   N(omega)-(L-Arginino)succinate <-> L-arginine + Fumarate  (cytosol)
   Genes: 903894.3.1807_25.peg or 903894.3.3016_26.peg

6. Argininosuccinate Synthase, EC 6.3.4.5
   L-aspartate + ATP + L-citrulline -> AMP + N(omega)-(L-Arginino)succinate + H+ + Diphosphate  (cytosol)
   Genes: 903894.3.91_23.peg

7. Asparagine Synthase (Glutamine-Hydrolysing), EC 6.3.5.4
   L-aspartate + ATP + L-glutamine + H2O -> AMP + L-asparagine + L-glutamate + H+ + Diphosphate  (cytosol)
   Genes: ACIN5189_RS23205

8. L-Asparagine Amidohydrolase / Cyanoamino Acid Metabolism / Nitrogen Metabolism Ec:3.5.1.1 Ec:3.5.1.38
   L-asparagine + H2O -> L-aspartate + Ammonium  (cytosol)
   Genes: 903894.3.3175_16.peg or 903894.3.541_15.peg

9. L-aspartase, EC 4.3.1.1
   L-aspartate -> Fumarate + Ammonium  (cytosol)
   Genes: ACIN5189_RS08665

10. Aspartate Transaminase, EC 2.6.1.1
   2-Oxoglutarate + L-aspartate <-> L-glutamate + Oxaloacetate  (cytosol)
   Genes: 903894.3.1168.peg or 903894.3.1967.peg or 903894.3.2623.peg or 903894.3.2689.peg or 903894.3.2957.peg or 903894.3.493.peg or 903894.3.508.peg